Pathway: Starch and sucrose metabolism - Staphylococcus aureus subsp. aureus Mu50 (MRSA/VISA)
KEGG pathway sav00500
Organism: Staphylococcus aureus subsp. aureus Mu50 (MRSA/VISA) (Prokaryotes > Bacteria > Bacilli > Staphylococcus)
The steps and any description are KEGG's general ones. This genome's genes are matched to them by orthology.
Class: Metabolism > Carbohydrate metabolism

Reactions
D-Glucose 1-phosphate => UDP-glucose. UTP + D-Glucose 1-phosphate <=> Diphosphate + UDP-glucose (R00289, EC 2.7.7.9). Catalysed by UTP--glucose-1-phosphate uridylyltransferase: gtaB (SAV2500).
D-Glucose 1-phosphate <=> D-Glucose 6-phosphate (R08639, EC 5.4.2.2). Catalysed by phosphoglucomutase: SAV2491.
D-Glucose => D-Glucose 6-phosphate. ATP + D-Glucose <=> ADP + D-Glucose 6-phosphate (R00299, EC 2.7.1.2). Catalysed by glucokinase: glcK (SAV1547).
D-Glucose 6-phosphate <=> D-Fructose 6-phosphate (R00771, EC 5.3.1.9). Catalysed by glucose-6-phosphate isomerase: pgi (SAV0962).
alpha,alpha'-Trehalose 6-phosphate => D-Glucose + D-Glucose 6-phosphate. H2O + alpha,alpha'-Trehalose 6-phosphate <=> D-Glucose + D-Glucose 6-phosphate (R00837, EC 3.2.1.93). Catalysed by trehalose-6-phosphate hydrolase: SAV0475.
alpha,alpha-Trehalose => alpha,alpha'-Trehalose 6-phosphate. alpha,alpha-Trehalose + Protein N(pi)-phospho-L-histidine <=> alpha,alpha'-Trehalose 6-phosphate + Protein histidine (R02780, EC 2.7.1.201). Catalysed by sugar PTS system EIIA component: SAV1422; trehalose PTS system EIIBC or EIIBCA component: treP (SAV0474).
6-Phospho-beta-D-glucosyl-(1,4)-D-glucose => D-Glucose 6-phosphate + D-Glucose. 6-Phospho-beta-D-glucosyl-(1,4)-D-glucose + H2O <=> D-Glucose + D-Glucose 6-phosphate (R00839, EC 3.2.1.86). Catalysed by 6-phospho-beta-glucosidase: bglA (SAV0266).
Maltose => D-Glucose. Maltose + H2O <=> 2 D-Glucose (R00028, EC 3.2.1.20). Catalysed by alpha-glucosidase: malA (SAV1507).
Maltose => Maltose 6'-phosphate. Protein N(pi)-phospho-L-histidine + Maltose <=> Protein histidine + Maltose 6'-phosphate (R04111, EC 2.7.1.208). Catalysed by alpha-glucoside PTS system EIICB component: glvC (SAV2323); sugar PTS system EIIA component: SAV1422; maltose/glucose PTS system EIICB component: SAV0242.
Sucrose => D-Glucose + D-Fructose. Sucrose + H2O <=> D-Fructose + D-Glucose (R00801, EC 3.2.1.20, 3.2.1.26). Catalysed by alpha-glucosidase: malA; beta-fructofuranosidase: scrB (SAV2041).
D-Fructose => D-Fructose 6-phosphate. ATP + D-Fructose <=> ADP + D-Fructose 6-phosphate (R00760, EC 2.7.1.4). Catalysed by fructokinase: SAV2040.
Sucrose => Sucrose 6-phosphate. Sucrose + Protein N(pi)-phospho-L-histidine <=> Sucrose 6-phosphate + Protein histidine (R00811, EC 2.7.1.211). Catalysed by sucrose PTS system EIIBCA or EIIBC component: SAV0192, scrA (SAV2377).
Sucrose 6-phosphate => D-Fructose + D-Glucose 6-phosphate. Sucrose 6-phosphate + H2O <=> D-Fructose + D-Glucose 6-phosphate (R03921, EC 3.2.1.26). Catalysed by beta-fructofuranosidase: scrB.
